One subsystem of Enterobacter-Hormaechei (paromita98/RECONSTRUCTION-OF-GENOME-SCALE-METABOLIC-MODEL), a genome-scale metabolic model of Enterobacter hormaechei: 7 reactions and 8 genes.

1. benzoylformate carboxy-lyase (benzaldehyde-forming), EC 4.1.1.7
   H+ + Benzoylformate -> CO2 + Benzaldehyde  (cytosol)

2. 4-Hydroxybenzoylformate carboxy-lyase, EC 4.1.1.7
   H+ + 4-Hydroxybenzoylformate -> CO2 + p-Hydroxybenzaldehyde  (cytosol)

3. 4-hydroxybenzaldehyde:NAD+ oxidoreductase, EC 1.2.1.28
   H2O + NAD + p-Hydroxybenzaldehyde <-> 2 H+ + NADH + 4-Hydroxybenzoate  (cytosol)
   Genes: NZ_CP035385_1_1187028_1185559 or NZ_CP035385_1_2208910_2210385 or NZ_CP035385_1_2338123_2339532 or NZ_CP035385_1_3870163_3868730 or NZ_CP035385_1_4301117_4299681 or NZ_CP035385_1_4646031_4644496 or NZ_CP035385_1_571701_573122 or NZ_CP035385_1_590638_589175

4. 4-hydroxybenzoate,NADPH:oxygen oxidoreductase (3-hydroxylating), EC 1.14.13.2
   H+ + O2 + NADPH + 4-Hydroxybenzoate -> H2O + NADP + Protocatechuate  (cytosol)

5. mandelate racemase, EC 5.1.2.2
   (S)-Mandelate <-> (R)-Mandelate  (cytosol)

6. (S)-4-Hydroxymandelate racemase, EC 5.1.2.2
   (S)-4-Hydroxymandelate <-> (R)-4-Hydroxymandelate  (cytosol)

7. 3-hydroxybenzaldehyde:NAD+ oxidoreductase, EC 1.2.1.28
   H2O + NAD + 3-Hydroxybenzaldehyde <-> 2 H+ + NADH + 3-Hydroxybenzoate  (cytosol)
   Genes: NZ_CP035385_1_1187028_1185559 or NZ_CP035385_1_2208910_2210385 or NZ_CP035385_1_2338123_2339532 or NZ_CP035385_1_3870163_3868730 or NZ_CP035385_1_4301117_4299681 or NZ_CP035385_1_4646031_4644496 or NZ_CP035385_1_571701_573122 or NZ_CP035385_1_590638_589175

Genes: NZ_CP035385_1_1187028_1185559, NZ_CP035385_1_2208910_2210385, NZ_CP035385_1_2338123_2339532, NZ_CP035385_1_3870163_3868730, NZ_CP035385_1_4301117_4299681, NZ_CP035385_1_4646031_4644496, NZ_CP035385_1_571701_573122, NZ_CP035385_1_590638_589175

Subsystem: 4-hydroxymandelate degradation